Phenylalanine, tyrosine and tryptophan biosynthesis in Saccharomyces cerevisiae
Subsystem of Lu2019 - Genome scale metabolic model for Saccharomyces cerevisiae - yeastGEM8.5.0 (BioModels BIOMD0000001063), a genome-scale metabolic model of Saccharomyces cerevisiae. It holds 20 reactions and 14 genes.
The model assigns no subsystems; reactions are grouped by the KEGG pathway of their KEGG reaction, so a group may be only a fragment of its pathway.

- D-erythrose 4-phosphate + H2O + phosphoenolpyruvate -> 7-phospho-2-dehydro-3-deoxy-D-arabino-heptonic acid + phosphate in the mitochondrion. 2-deoxy-D-arabino-heptulosonate 7-phosphate synthetase (EC 2.5.1.54), encoded by ARO3 or ARO4.
- D-erythrose 4-phosphate + H2O + phosphoenolpyruvate -> 7-phospho-2-dehydro-3-deoxy-D-arabino-heptonic acid + phosphate in the cytoplasm. 3-deoxy-D-arabino-heptulosonate 7-phosphate synthetase (EC 2.5.1.54), encoded by ARO4 or ARO3. PMID 2880280.
- 7-phospho-2-dehydro-3-deoxy-D-arabino-heptonic acid -> 3-dehydroquinate + phosphate in the cytoplasm. 3-dehydroquinate synthase (EC 1.1.1.25, 2.5.1.19, 2.7.1.71, 4.2.1.10, 4.2.3.4), encoded by ARO1. PMID 6355828.
- 3-dehydroquinate -> 3-dehydroshikimate + H2O in the cytoplasm. 3-dehydroquinate dehydratase (EC 1.1.1.25, 2.5.1.19, 2.7.1.71, 4.2.1.10, 4.2.3.4), encoded by ARO1.
- 3-dehydroshikimate + H+ + NADPH -> NADP(+) + shikimate in the cytoplasm. shikimate dehydrogenase (EC 1.1.1.25, 2.5.1.19, 2.7.1.71, 4.2.1.10, 4.2.3.4), encoded by ARO1. PMID 6355828.
- NADP(+) + prephenate -> 3-(4-hydroxyphenyl)pyruvate + CO2 + NADPH in the cytoplasm. prephenate dehydrogenase (NADP) (EC 1.3.1.13), encoded by TYR1. PMID 2697638.
- 3-(4-hydroxyphenyl)pyruvate + L-glutamate <-> 2-oxoglutarate + L-tyrosine in the cytoplasm. tyrosine transaminase (EC 2.6.1.39, 2.6.1.57), encoded by ARO8. PMID 9491082, 9491083.
- 2-oxoglutarate + L-phenylalanine <-> keto-phenylpyruvate + L-glutamate in the cytoplasm. phenylalanine transaminase (EC 2.6.1.39, 2.6.1.57), encoded by ARO8. PMID 9491082, 9491083. MetaNetX ID curated (PR #220)
- L-phenylalanine + pyruvate <-> keto-phenylpyruvate + L-alanine in the cytoplasm. phenylalanine transaminase (EC 2.6.1.58, 2.6.1.7), encoded by ARO9. PMID 9491082, 9491083. MetaNetX ID curated (PR #220) | KEGG ID curated (PR #220)
- 3-(4-hydroxyphenyl)pyruvate + L-alanine <-> L-tyrosine + pyruvate in the cytoplasm. tyrosine transaminase (EC 2.6.1.57, 2.6.1.7), encoded by ARO9. PMID 9491082, 9491083.
- ATP + shikimate -> 3-phosphoshikimic acid + ADP + H+ in the cytoplasm. shikimate kinase (EC 1.1.1.25, 2.5.1.19, 2.7.1.71, 4.2.1.10, 4.2.3.4), encoded by ARO1. PMID 6355828.
- 3-phosphoshikimic acid + phosphoenolpyruvate -> 5-O-(1-carboxyvinyl)-3-phosphoshikimic acid + phosphate in the cytoplasm. 3-phosphoshikimate 1-carboxyvinyltransferase (EC 1.1.1.25, 2.5.1.19, 2.7.1.71, 4.2.1.10, 4.2.3.4), encoded by ARO1. PMID 6355828.
- 5-O-(1-carboxyvinyl)-3-phosphoshikimic acid -> chorismate + phosphate in the cytoplasm. chorismate synthase (EC 4.2.3.5), encoded by ARO2. PMID 8971708.
- chorismate + L-glutamine -> anthranilate + H+ + L-glutamate + pyruvate in the cytoplasm. anthranilate synthase (EC 4.1.3.27), encoded by TRP2 and TRP3. PMID 8001582.
- anthranilate + PRPP -> diphosphate + N-(5-phospho-beta-D-ribosyl)anthranilate in the cytoplasm. anthranilate phosphoribosyltransferase (EC 2.4.2.18), encoded by TRP4.
- N-(5-phospho-beta-D-ribosyl)anthranilate -> 1-(2-carboxyphenylamino)-1-deoxy-D-ribulose 5-phosphate in the cytoplasm. phosphoribosylanthranilate isomerase (EC 5.3.1.24), encoded by TRP1. PMID 348687.
- 1-(2-carboxyphenylamino)-1-deoxy-D-ribulose 5-phosphate + H+ -> 1-C-(indol-3-yl)glycerol 3-phosphate + CO2 + H2O in the cytoplasm. indole-3-glycerol-phosphate synthase (EC 4.1.1.48, 4.1.3.27), encoded by TRP3. PMID 6323449.
- chorismate -> prephenate in the cytoplasm. chorismate mutase (EC 5.4.99.5), encoded by ARO7. PMID 3027508.
- H+ + prephenate -> CO2 + H2O + keto-phenylpyruvate in the cytoplasm. prephenate dehydratase (EC 4.2.1.51), encoded by PHA2. PMID 7502583. MetaNetX ID curated (PR #220)
- 3-(4-hydroxyphenyl)pyruvate + L-glutamate -> 2-oxoglutarate + L-tyrosine in the peroxisome. tyrosine transaminase (EC 2.6.1.1), encoded by AAT2.

Genes: ARO3, ARO4, ARO1, TRP4, TRP2, TRP3, ARO7, ARO2, ARO8, TRP1, PHA2, TYR1, AAT2, ARO9